Starch and sucrose metabolism in Megasphaera micronuciformis (metagenomic species pangenome msp_1325)
Subsystem of Gut microbiome atlas model msp_1325, a genome-scale metabolic model of Megasphaera micronuciformis (metagenomic species pangenome msp_1325). It holds 8 reactions.
The model file names no subsystems; reactions are grouped by the subsystem or pathway that their identifiers have in BiGG, VMH, KEGG or MetaCyc, so a group may be only a fragment of its pathway.

- Phosphate + H+ + CELB <=> D-Glucose + Glucose-1-phosphate in the cytosol. Cellobiose:orthophosphate alpha-D-glucosyltransferase (EC 2.4.1.20), no gene assigned.
- ATP + Glucose-1-phosphate <=> PPi + ADPglucose in the cytosol. ATP:alpha-D-glucose-1-phosphate adenyltransferase (EC 2.7.7.27), no gene assigned.
- H+ + UDPglucuronate <=> CO2 + UDP-xylose in the cytosol. UDP-D-glucuronate carboxy-lyase (EC 4.1.1.35), no gene assigned.
- beta-D-Glucose 1-phosphate <=> beta-D-Glucose 6-phosphate in the cytosol. beta-D-Glucose 1-phosphate 1,6-phosphomutase (EC 5.4.2.6), no gene assigned.
- H+ + Sucrose + Protein N-pros-phosphohistidine => 6-Phosphosucrose + Protein histidine in the cytosol. Protein-N(pai)-phosphohistidine:sugar N(pai)-phosphotransferase (EC 2.7.1.69), no gene assigned.
- H2O + Cyclomaltodextrin => Maltodextrin in the cytosol. Cyclomaltodextrin dextrin-hydrolase (decyclizing) (EC 3.2.1.54), no gene assigned.
- Starch => 4 D-Glucose + Maltose in the cytosol. 1,4-alpha-D-Glucan maltohydrolase (EC 3.2.1.2), no gene assigned.
- H2O + Maltose => 2 D-Glucose in the cytosol. alpha-D-Glucoside glucohydrolase (EC 3.2.1.20), no gene assigned.